Methylglyoxal Metabolism in Yoonia vestfoldensis
Subsystem of Yoonia_vestfoldensis (zimmermann-kogadeeva-group/Practical_Metabolic_modelling), a genome-scale metabolic model of Yoonia vestfoldensis. It holds 7 reactions and 8 genes.
The model file names no subsystems; reactions are grouped by the subsystem or pathway that their identifiers have in BiGG, VMH, KEGG or MetaCyc, so a group may be only a fragment of its pathway.

reaction | equation | compartment | EC | gene rule | PMID
AACTOOR: Aminoacetone:oxygen oxidoreductase(deaminating)(flavin-containing) | Aminoacetone + H2O + O2 -> Hydrogen peroxide + Methylglyoxal + Ammonium | cytosol | 1.4.3.21, 1.4.3.4, 1.4.3.6 | 314232_SAMN02436109_GCA_000152785_02845 | -
ALR2: Aldose reductase (methylglyoxal) | H+ + Methylglyoxal + NADPH -> Acetol cytosol + NADP+ | cytosol | 1.1.1.- | 314232_SAMN02436109_GCA_000152785_00263 or 314232_SAMN02436109_GCA_000152785_00740 or 314232_SAMN02436109_GCA_000152785_01352 or 314232_SAMN02436109_GCA_000152785_02918 | -
LALDO2x: D-Lactaldehyde:NAD+ 1-oxidoreductase | H+ + Methylglyoxal + NADH -> D-Lactaldehyde + NAD+ | cytosol | 1.1.1.78, 1.1.1.79 | 314232_SAMN02436109_GCA_000152785_02918 | -
LCARR: Lacaldehyde reductase (R-propane-1,2-diol forming) | H+ + D-Lactaldehyde + NADH <-> (R)-Propane-1,2-diol + NAD+ | cytosol | 1.1.1.77 | 314232_SAMN02436109_GCA_000152785_02918 | -
LGTHL: Lactoylglutathione lyase | Reduced glutathione + Methylglyoxal -> (R)-S-Lactoylglutathione | cytosol | 4.4.1.5 | 314232_SAMN02436109_GCA_000152785_00364 | -
GLYOX: Hydroxyacylglutathione hydrolase | H2O + (R)-S-Lactoylglutathione -> Reduced glutathione + H+ + D-Lactate | cytosol | 3.1.2.6 | 314232_SAMN02436109_GCA_000152785_00435 or 314232_SAMN02436109_GCA_000152785_02187 | -
MGSA: Methylglyoxal synthase | Dihydroxyacetone phosphate -> Methylglyoxal + Phosphate | cytosol | 4.2.3.3 | none (spontaneous) | -

Genes: 314232_SAMN02436109_GCA_000152785_02845, 314232_SAMN02436109_GCA_000152785_00263, 314232_SAMN02436109_GCA_000152785_00740, 314232_SAMN02436109_GCA_000152785_01352, 314232_SAMN02436109_GCA_000152785_02918, 314232_SAMN02436109_GCA_000152785_00435, 314232_SAMN02436109_GCA_000152785_02187, 314232_SAMN02436109_GCA_000152785_00364